Methionine metabolism in Acinetobacter baumannii strain 470.2928
Subsystem of iCN718 strain model 470.2928, a genome-scale metabolic model of Acinetobacter baumannii strain 470.2928. It holds 11 reactions and 11 genes.

- L-Cystathionine + H2O => L-Homocysteine + Ammonium + Pyruvate in the cytosol. Cystathionine b-lyase (EC 4.4.1.8), encoded by ABAYE0405.
- 5-Methyltetrahydrofolate + L-Homocysteine <=> H+ + L-Methionine + 5,6,7,8-Tetrahydrofolate in the cytosol. Methionine synthase (EC 2.1.1.13), encoded by ABAYE2822.
- ATP C10H12N5O13P3 + L-Methionine + TRNA(Met) => AMP C10H12N5O7P + L-Methionyl-tRNA (Met) + Diphosphate in the cytosol. Methionyl-tRNA synthetase (EC 6.1.1.10), encoded by metG.
- 10-Formyltetrahydrofolate + L-Methionyl-tRNA (Met) => N-Formylmethionyl-tRNA + H+ + 5,6,7,8-Tetrahydrofolate in the cytosol. Methionyl-tRNA formyltransferase (EC 2.1.2.9), encoded by ABAYE0022.
- ATP C10H12N5O13P3 + H2O + L-Methionine => S-Adenosyl-L-methionine + Phosphate + Diphosphate in the cytosol. Methionine adenosyltransferase (EC 2.5.1.6), encoded by ABAYE2118.
- H+ + L-Homocysteine + 5 Methyltetrahydropteroyltri L glutamate C25H36N8O12 <=> Tetrahydropteroyltri L glutamate C24H34N8O12 + L-Methionine in the cytosol. MS_1, encoded by glyA.
- Hydrogen sulfide + O-Succinyl-L-homoserine <=> L-Homocysteine + Succinate in the cytosol. O succinylhomoserine lyase  H2S (EC 2.5.1.-, 2.5.1.48), encoded by ABAYE1970.
- O Acetyl L homoserine C6H11NO4 + Hydrogen sulfide <=> Acetate + L-Homocysteine in the cytosol. O-aceytlhomoserine thiol lyase, encoded by ABAYE0264.
- O Acetyl L homoserine C6H11NO4 + Reduced thioredoxin + Thiosulfate <=> Acetate + H+ + L-Homocysteine + Sulfite + Oxidized thioredoxin in the cytosol. HCYSS2, encoded by ABAYE0264.
- S-Adenosyl-L-homocysteine + H2O <=> Adenine + S-Ribosyl-L-homocysteine in the cytosol. S-adenosylhomocysteine nucleosidase (EC 3.2.2.9), encoded by ABAYE3028 or ABAYE3846.
- Acetyl-CoA + L-Homoserine <=> O Acetyl L homoserine C6H11NO4 + CoA in the cytosol. Homoserine O trans acetylase (EC 2.3.1.31), encoded by ABAYE3293.

Genes: ABAYE0405, ABAYE2822, metG, ABAYE0022, ABAYE2118, ABAYE3028, ABAYE3846, ABAYE3293, ABAYE1970, ABAYE0264, glyA